Cardiolipin Biosynthesis CL(15:0/a-15:0/19:0/23:0) (PW306062)

Organism: Mus musculus
Category: Metabolic
Propagated by homology from PW224089

Reactions among these elements:
1. Dihydroxyacetone phosphate + NADH => Glycerol 3-phosphate + NAD; catalysed by Glycerol-3-phosphate dehydrogenase [NAD(+)], cytoplasmic (Gpd1)
2. CDP-DG(15:0/15:0) + Glycerol 3-phosphate => PGP(15:0/15:0) + Cytidine monophosphate; catalysed by CDP-diacylglycerol--glycerol-3-phosphate 3-phosphatidyltransferase, mitochondrial

Proteins:
Glycerol-3-phosphate dehydrogenase [NAD(+)], cytoplasmic (Gpd1, P13707); Glycerol-3-phosphate dehydrogenase [NAD(+)], cytoplasmic (Gpd1, Q5DTS5); 1-Acyl-sn-glycerol-3-phosphate acyltransferase epsilon (Agpat5, Q9D1E8); 1-acyl-sn-glycerol-3-phosphate acyltransferase epsilon (Agpat5, Q8CGN6); Phosphatidate cytidylyltransferase 2 (Cds2, Q99L43); Phosphatidate cytidylyltransferase 2 (Cds2, Q6NSU1); CDP-diacylglycerol--glycerol-3-phosphate 3-phosphatidyltransferase, mitochondrial (Pgs1, Q8BHF7); CDP-diacylglycerol--glycerol-3-phosphate 3-phosphatidyltransferase, mitochondrial (Pgs1, Q8R4R7); Phosphatidylglycerophosphatase and protein-tyrosine phosphatase 1 (Ptpmt1, Q66GT5); Phosphatidylglycerophosphatase and protein-tyrosine phosphatase 1 (Ptpmt1, Q9D622); Glycerol-3-phosphate acyltransferase; Cardiolipin synthase

Genes in the diagram:
Gpam, Crls1

Metabolites:
CDP-DG(15:0/15:0); Coenzyme A; Cytidine monophosphate; Cytidine triphosphate; Dihydroxyacetone phosphate; Glycerol 3-phosphate; Hydrogen Ion; LysoPA(15:0/0:0); NAD; NADH; Oleoyl-CoA; PA(15:0/15:0); PG(16:0/16:0); PGP(15:0/15:0); Phosphate; Pyrophosphate; Tetradecanoyl-CoA ; Water

Summary:
Cardiolipin (CL) is an important component of the inner mitochondrial membrane where it constitutes about 20% of the total lipid composition. It is essential for the optimal function of numerous enzymes that are involved in mitochondrial energy metabolism (Wikipedia). Cardiolipin biosynthesis occurs mainly in the mitochondria, but there also exists an alternative synthesis route for CDP-diacylglycerol that takes place in the endoplasmic reticulum. This second route may supplement this pathway. All membrane-localized enzymes are coloured dark green in the image. First, dihydroxyacetone phosphate (or glycerone phosphate) from glycolysis is used by the cytosolic enzyme glycerol-3-phosphate dehydrogenase [NAD(+)] to synthesize sn-glycerol 3-phosphate. Second, the mitochondrial outer membrane enzyme glycerol-3-phosphate acyltransferase esterifies an acyl-group to the sn-1 position of sn-glycerol 3-phosphate to form 1-acyl-sn-glycerol 3-phosphate (lysophosphatidic acid or LPA). Third, the enzyme 1-acyl-sn-glycerol-3-phosphate acyltransferase converts LPA into phosphatidic acid (PA or 1,2-diacyl-sn-glycerol 3-phosphate) by esterifying an acyl-group to the sn-2 position of the glycerol backbone. PA is then transferred to the inner mitochondrial membrane to continue cardiolipin synthesis. Fourth, magnesium-dependent phosphatidate cytidylyltransferase catalyzes the conversion of PA into CDP-diacylglycerol. Fifth, CDP-diacylglycerol--glycerol-3-phosphate 3-phosphatidyltransferase synthesizes phosphatidylglycerophosphate (PGP). Sixth, phosphatidylglycerophosphatase and protein-tyrosine phosphatase dephosphorylates PGP to form phosphatidylglycerol (PG). Last, cardiolipin synthase catalyzes the synthesis of cardiolipin by transferring a phosphatidyl group from a second CDP-diacylglycerol to PG. It requires a divalent metal cation cofactor.